One subsystem of KBase model GCF_001559115.1, a genome-scale metabolic model of Staphylococcus simulans: 13 reactions and 17 genes.
The model file names no subsystems; reactions are grouped by the subsystem or pathway that their identifiers have in BiGG, VMH, KEGG or MetaCyc, so a group may be only a fragment of its pathway.

reaction | equation | compartment | EC | gene rule | PMID
N-Acetylneuraminate pyruvate-lyase (N-acetyl-D-mannosamine-forming) | Neu5Ac <-> Pyruvate + N-Acetyl-D-mannosamine | cytosol | 2.7.1.59, 4.1.3.3, 4.2.1.66 | AL483_RS10480 | -
ATP:N-acyl-D-mannosamine 6-phosphotransferase | ATP + N-Acetyl-D-mannosamine <-> ADP + H+ + N-Acetylmannosamine 6-phosphate | cytosol | 2.7.1.60 | AL483_RS10475 | -
N-Acetyl-D-glucosamine 6-phosphate 2-epimerase | N-Acetyl-D-glucosamine 6-phosphate <-> N-Acetylmannosamine 6-phosphate | cytosol | 5.1.3.9 | AL483_RS10465 | -
N-Acetyl-D-glucosamine-6-phosphate amidohydrolase | H2O + N-Acetyl-D-glucosamine 6-phosphate <-> Acetate + D-Glucosamine phosphate | cytosol | 3.5.1.25 | AL483_RS10815 and AL483_RS12005 | -
D-glucosamine-6-phosphate aminohydrolase (ketol isomerizing) | H2O + D-Glucosamine phosphate -> NH3 + D-fructose-6-phosphate | cytosol | 3.5.99.6 | AL483_RS10460 and AL483_RS08715 | -
D-Glucosamine 1-phosphate 1,6-phosphomutase | D-Glucosamine1-phosphate <-> D-Glucosamine phosphate | cytosol | 5.4.2.10 | AL483_RS06620 and AL483_RS01565 | -
UDP-N-acetylmuramate:NADP+ oxidoreductase | NADP + UDP-MurNAc <-> NADPH + H+ + UDP-N-acetylglucosamine enolpyruvate | cytosol | 1.1.1.158, 1.3.1.98 | AL483_RS07905 | -
Phosphoenolpyruvate:UDP-N-acetyl-D-glucosamine 1-carboxyvinyl-transferase | UDP-N-acetylglucosamine + Phosphoenolpyruvate <-> Phosphate + UDP-N-acetylglucosamine enolpyruvate | cytosol | 2.5.1.7 | AL483_RS01860 and AL483_RS01740 | -
Acetyl-CoA:D-glucosamine-1-phosphate N-acetyltransferase | Acetyl-CoA + D-Glucosamine1-phosphate -> CoA + H+ + N-Acetyl-D-glucosamine1-phosphate | cytosol | 2.3.1.157 | AL483_RS09175 | -
UTP:N-acetyl-alpha-D-glucosamine-1-phosphate uridylyltransferase | UTP + N-Acetyl-D-glucosamine1-phosphate <-> PPi + UDP-N-acetylglucosamine | cytosol | 2.7.7.23 | AL483_RS09175 or AL483_RS01480 | -
UDP-N-acetyl-D-glucosamine 2-epimerase | H2O + UDP-N-acetylglucosamine -> UDP + N-Acetyl-D-mannosamine | cytosol | 3.2.1.183, 5.1.3.14 | AL483_RS01805 | -
UDP-N-acetyl-D-glucosamine 4-epimerase | UDP-N-acetylglucosamine <-> UDP-N-acetyl-D-galactosamine | cytosol | 5.1.3.2, 5.1.3.7 | AL483_RS12020 and AL483_RS00965 | -
UDP-N-acetyl-D-glucosamine 2-epimerase | UDP-N-acetylglucosamine <-> UDP-N-acetyl-D-mannosamine | cytosol | 5.1.3.14 | AL483_RS01805 | -

Subsystem: Amino sugar and nucleotide sugar metabolism